One subsystem of Pichia stipitis (ModelSEED/ModelSEEDDatabase), a genome-scale metabolic model of Scheffersomyces stipitis: 14 reactions.

- 1,2-Diacyl-sn-glycerol + Phospholipids -> Triacylglycerol + Lysophospholipid in the c. Phospholipid:1,2-diacyl-sn-glycerol O-acyltransferase, no gene assigned.
- H2O + Triacylglycerol -> 0.1265 (9Z,12Z,15Z)-Octadecatrienoic acid + 0.167 Hexadecanoic acid + 0.0305 Octadecanoic acid + 0.3415 (9Z)-Octadecenoic acid + 0.293 (9Z,12Z)-Octadecadienoic acid + 1,2-Diacyl-sn-glycerol 3-phosphate in the c. triacylglycerol acylhydrolase, no gene assigned.
- H2O + 1,2-Diacyl-sn-glycerol 3-phosphate -> 0.1265 (9Z,12Z,15Z)-Octadecatrienoic acid + 0.167 Hexadecanoic acid + 0.0305 Octadecanoic acid + 0.3415 (9Z)-Octadecenoic acid + 0.293 (9Z,12Z)-Octadecadienoic acid + 1-Acyl-sn-glycerol 3-phosphate in the c. triacylglycerol acylhydrolase, no gene assigned.
- 0.167 Palmitoyl-CoA + 0.3415 (9Z)-Octadecenoyl-CoA + 0.293 (9Z,12Z)-Octadecadienoyl-CoA + 0.1265 (9Z,12Z,15Z)-Octadecatrienoyl-CoA + 0.0305 Stearoyl-CoA + 1-Acyl-sn-glycerol 3-phosphate -> CoA + 1,2-Diacyl-sn-glycerol 3-phosphate in the c. acyl-CoA:1-acyl-sn-glycerol-3-phosphate 2-O-acyltransferase, no gene assigned.
- 0.167 Palmitoyl-CoA + 0.3415 (9Z)-Octadecenoyl-CoA + 0.293 (9Z,12Z)-Octadecadienoyl-CoA + 0.1265 (9Z,12Z,15Z)-Octadecatrienoyl-CoA + 0.0305 Stearoyl-CoA + 1,2-Diacyl-sn-glycerol 3-phosphate -> CoA + Triacylglycerol in the c. acyl-CoA:1,2-diacyl-sn-glycerol O-acyltransferase, no gene assigned.
- H2O + 1-Acyl-sn-glycerol 3-phosphate -> 0.1265 (9Z,12Z,15Z)-Octadecatrienoic acid + 0.167 Hexadecanoic acid + 0.0305 Octadecanoic acid + 0.3415 (9Z)-Octadecenoic acid + 0.293 (9Z,12Z)-Octadecadienoic acid + sn-Glycerol 3-phosphate in the c. triacylglycerol acylhydrolase, no gene assigned.
- 0.167 Palmitoyl-CoA + 0.3415 (9Z)-Octadecenoyl-CoA + 0.293 (9Z,12Z)-Octadecadienoyl-CoA + 0.1265 (9Z,12Z,15Z)-Octadecatrienoyl-CoA + 0.0305 Stearoyl-CoA + sn-Glycerol 3-phosphate -> CoA + 1-Acyl-sn-glycerol 3-phosphate in the c. acyl-CoA:sn-glycerol-3-phosphate 1-O-acyltransferase, no gene assigned.
- H2O + sn-Glycerol 3-phosphate -> Orthophosphate + Glycerol in the c. sn-glycerol-3-phosphate phosphohydrolase, no gene assigned.
- NAD+ + Glycerol <-> NADH + H+ + D-Glyceraldehyde in the c. Glycerol:NAD+ oxidoreductase, no gene assigned.
- H+ + NADPH + D-Glyceraldehyde -> NADP+ + Glycerol in the c. Glycerol:NADP+ oxidoreductase, no gene assigned.
- ATP + Glycerol -> ADP + sn-Glycerol 3-phosphate in the c. ATP:glycerol 3-phosphotransferase, no gene assigned.
- ATP + Glycerone -> ADP + Glycerone phosphate in the c. ATP:glycerone phosphotransferase, no gene assigned.
- H2O + Phosphatidylethanolamine -> 0.1265 (9Z,12Z,15Z)-Octadecatrienoic acid + 0.167 Hexadecanoic acid + 0.0305 Octadecanoic acid + 0.3415 (9Z)-Octadecenoic acid + 0.293 (9Z,12Z)-Octadecadienoic acid + 1-Acyl-sn-glycero-3-phosphoethanolamine in the c. Phosphatidylethanolamine 2-acylhydrolase, no gene assigned.
- H2O + 1-Acyl-sn-glycero-3-phosphoethanolamine -> 0.3415 (9Z)-Octadecenoic acid + sn-glycero-3-Phosphoethanolamine + 0.167 Hexadecanoic acid + 0.0305 Octadecanoic acid + 0.293 (9Z,12Z)-Octadecadienoic acid + 0.1265 (9Z,12Z,15Z)-Octadecatrienoic acid in the e. 1-Acyl-sn-glycero-3-phosphoethanolamine aldehydohydrolase, no gene assigned.

Subsystem: Glycerolipid metabolism